One subsystem of EMBL GEMs Prevotella micans DSM 21469 JCM 16134, a genome-scale metabolic model of Prevotella micans DSM 21469 JCM 16134: 38 reactions and 27 genes.
The model file names no subsystems; reactions are grouped by the subsystem or pathway that their identifiers have in BiGG, VMH, KEGG or MetaCyc, so a group may be only a fragment of its pathway.

reaction | equation | compartment | EC | gene rule | PMID
2hh24dd hydratase | H2O + 2-Hydroxyhepta-2-4-dienedioate => 2,4-Dihydroxyhept-2-enedioate | cytosol | - | WP_006953479.1 | -
2,4-dihydroxyhept-2-ene-1,7-dioic acid aldolase | 2,4-Dihydroxyhept-2-enedioate => Pyruvate + Succinic semialdehyde | cytosol | 4.1.2.52 | - | -
Arabinose-5-phosphate isomerase | D-Ribulose 5-phosphate <=> D-Arabinose 5-phosphate | cytosol | 5.3.1.13 | WP_006951263.1 | -
L-fucose isomerase | D Arabinose <=> D-Ribulose | cytosol | 5.3.1.3 | WP_006952502.1 | -
3,5-cyclic-nucleotide phosphodiesterase | H2O + Cyclic diguanosine monophosphate => H+ + 5-Phosphoguanylyl(3->5)guanosine | cytosol | - | WP_006953047.1 or WP_025073320.1 | -
D(-)-tartrate dehydratase | D-tartrate => H2O + Oxaloacetate | cytosol | 4.2.1.81 | WP_006952977.1 | -
Glucosamine-6-phosphate deaminase | D-Glucosamine 6-phosphate + H2O => D-Fructose 6-phosphate + Ammonium | cytosol | 3.5.99.6 | WP_006952276.1 or WP_025073350.1 | -
Mannose-6-phosphate isomerase | D-Mannose 6-phosphate <=> D-Fructose 6-phosphate | cytosol | 5.3.1.8 | WP_006953560.1 or WP_018572252.1 | -
A-galactosidase (melibiose) | H2O + Melibiose => D-Galactose + D-Glucose | cytosol | 3.2.1.22 | WP_006951071.1 | -
Galactokinase | ATP + D-Galactose <=> ADP + Alpha-D-Galactose 1-phosphate + H+ | cytosol | 2.7.1.6 | WP_006951272.1 | -
UDPglucose--hexose-1-phosphate uridylyltransferase | Alpha-D-Galactose 1-phosphate + UDPglucose <=> D-Glucose 1-phosphate + UDPgalactose | cytosol | 2.7.7.12 | - | -
Maltodextrin phosphorylase (maltopentaose) | Maltopentaose + Phosphate <=> D-Glucose 1-phosphate + Maltotetraose | cytosol | 2.4.1.1 | - | -
Maltodextrin phosphorylase (maltohexaose) | Maltohexaose + Phosphate <=> D-Glucose 1-phosphate + Maltopentaose | cytosol | 2.4.1.1 | - | -
Maltodextrin phosphorylase (maltoheptaose) | Maltoheptaose + Phosphate <=> D-Glucose 1-phosphate + Maltohexaose | cytosol | 2.4.1.1 | - | -
Phosphoglucomutase | D-Glucose 1-phosphate <=> D-Glucose 6-phosphate | cytosol | 5.4.2.5 | WP_006953097.1 | -
Amylomaltase (maltohexaose) | Maltose + Maltohexaose => D-Glucose + Maltoheptaose | cytosol | 2.4.1.25 | WP_006951138.1 | -
Amylomaltase (maltopentaose) | Maltose + Maltopentaose => D-Glucose + Maltohexaose | cytosol | 2.4.1.25 | WP_006951138.1 | -
Amylomaltase (maltotetraose) | Maltose + Maltotetraose => D-Glucose + Maltopentaose | cytosol | 2.4.1.25 | WP_006951138.1 | -
Maltodextrin glucosidase (maltotetraose) | H2O + Maltotetraose => D-Glucose + Maltotriose | cytosol | - | WP_006951141.1 | -
Amylomaltase (maltotriose) | Maltose + Maltotriose => D-Glucose + Maltotetraose | cytosol | 2.4.1.25 | WP_006951138.1 | -
Maltodextrin glucosidase (maltotriose) | H2O + Maltotriose => D-Glucose + Maltose | cytosol | 3.2.1.20 | WP_006951141.1 | -
UDPglucose 4-epimerase | UDPglucose <=> UDPgalactose | cytosol | 5.1.3.2 | WP_006951058.1 or WP_006951116.1 or WP_006952480.1 | -
Galactitol-1-phosphate dehydrogenase | Galactitol 1-phosphate + NAD+ <=> H+ + NADH + D-Tagatose 6-phosphate | cytosol | 1.1.1.251, 1.1.1. | - | -
Phosphofructokinase | ATP + D-Tagatose 6-phosphate => ADP + H+ + D-Tagatose 1,6-biphosphate | cytosol | 2.7.1.56 | WP_006952942.1 | -
Tagatose-bisphosphate aldolase | D-Tagatose 1,6-biphosphate <=> Dihydroxyacetone phosphate + Glyceraldehyde 3-phosphate | cytosol | 4.1.2.40 | - | -
Glycolate oxidase | Glycolate + Menaquinone 8 => Glyoxylate + Menaquinol 8 | cytosol | - | - | -
Glycolate oxidase | 2-Demethylmenaquinone 8 + Glycolate => 2-Demethylmenaquinol 8 + Glyoxylate | cytosol | - | - | -
Hydroxypyruvate reductase (NADH) | H+ + Hydroxypyruvate + NADH => (R)-Glycerate + NAD+ | cytosol | 1.1.1.81 | WP_006950997.1 or WP_006953068.1 | -
B-galactosidase | H2O + Lactose => D-Galactose + D-Glucose | cytosol | 3.2.1.23 | WP_006952513.1 | -
Phosphomannomutase | D-Mannose 1-phosphate <=> D-Mannose 6-phosphate | cytosol | 5.4.2.8 | WP_006953108.1 or WP_006953393.1 | -
Phosphate acetyltransferase | Phosphate + Propanoyl-CoA => CoA + Propanoyl phosphate | cytosol | 2.3.1.8 | WP_006950902.1 | -
Propionate kinase | ADP + Propanoyl phosphate <=> ATP + Propionate (n-C3:0) | cytosol | 2.7.2.15 | WP_006950900.1 | -
Sucrose hydrolyzing enzyme | H2O + Sucrose => D-Fructose + D-Glucose | cytosol | 3.2.1.48 | - | -
Hexokinase (D-fructose:ATP) | ATP + D-Fructose => ADP + D-Fructose 6-phosphate + H+ | cytosol | 2.7.1.4 | WP_006953119.1 | -
4-methyl-2-oxopentaoate dehydrogenase (ferredoxin) | 4-Methyl-2-oxopentanoate + CoA + Ferredoxin (oxidized form 4:2) <=> CO2 + H+ + Isovaleryl-CoA + Ferredoxin (reduced form 4:2) | cytosol | - | - | -
3-methyl-2-oxobutanoate dehydrogenase (ferredoxin) | 3-Methyl-2-oxobutanoate + CoA + Ferredoxin (oxidized form 4:2) <=> CO2 + H+ + Isobutyryl-CoA + Ferredoxin (reduced form 4:2) | cytosol | - | - | -
Xylose isomerase | D-Xylose <=> D-Xylulose | cytosol | 5.3.1.5 | - | -
Xylulokinase | ATP + D-Xylulose => ADP + H+ + D-Xylulose 5-phosphate | cytosol | 2.7.1.17 | - | -

Subsystem: Alternate Carbon Metabolism